2702.479 (emmamglass/bacterialvaginosis_interactions): Arginine and proline metabolism
Organism: Gardnerella vaginalis
12 reactions and 9 genes.
The model file names no subsystems; reactions are grouped by the subsystem or pathway that their identifiers have in BiGG, VMH, KEGG or MetaCyc, so a group may be only a fragment of its pathway.
Gene identifiers with a prefix, such as car:cauri_1343, appear to be sequence matches in KEGG and can belong to other species.

1. L-Ornithine Ammonia-Lyase (Cyclizing; L-Proline-Forming) (rxn00471_c), EC 4.3.1.12
   Ornithine → L-Proline + NH3  (cytosol)
   Genes: car:cauri_1343

2. Proline Racemase (rxn00933_c), EC 5.1.1.4
   L-Proline → D-Proline  (cytosol)
   Genes: hdi:HDIA_0807

3. 1-pyrroline-5-carboxylate reductase (rxn38909_c), EC 1.5.1.2
   NADP + L-Proline ⇌ 1-Pyrroline-5-carboxylate + NADPH + 2 H+  (cytosol)
   Genes: gvh:HMPREF9231_0861

4. 1-pyrroline-5-carboxylate reductase (rxn38910_c), EC 1.5.1.2
   NAD + L-Proline ⇌ NADH + 2 H+ + 1-Pyrroline-5-carboxylate  (cytosol)
   Genes: gvh:HMPREF9231_0861

5. Acetyl-Coa:Putrescine N-Acetyltransferase (rxn00855_c), EC 2.3.1.57
   Putrescine + Acetyl-CoA → N-Acetylputrescine + CoA + H+  (cytosol)
   Genes: frf:LO80_03075

6. L-erythro-4-Hydroxyglutamate:2-oxoglutarate aminotransferase (rxn32253_c), EC 2.6.1.1, 2.6.1.23
   (2S,4R)-2-amino-4-hydroxypentanedioate + 2-Oxoglutarate ⇌ (2R)-2-hydroxy-4-oxopentanedioate + L-Glutamate  (cytosol)
   Genes: gvh:HMPREF9231_1230

7. ATP-L-glutamate 5-phosphotransferase (rxn38123_c), EC 2.7.2.11
   ATP + L-Glutamate ⇌ L-Glutamyl 5-phosphate + ADP  (cytosol)
   Genes: gvh:HMPREF9231_1231

8. Amino-Acid N-Acetyltransferase (rxn33610_c), EC 2.3.1.1
   Acetyl-CoA + L-Glutamate → N-Acetyl-L-glutamate + CoA + H+  (cytosol)
   Genes: cig:E7741_00380

9. 4-Guanidinobutanamide amidohydrolase (rxn38142_c), EC 3.5.1.4
   4-Guanidinobutanamide + H2O → 4-Guanidinobutanoate + NH3  (cytosol)
   Genes: lagg:B0E33_10030

10. HPROa (rxn30397_c), EC 1.5.1.2
   trans-4-Hydroxy-L-proline + NAD ⇌ 3-Hydroxy-L-1-pyrroline-5-carboxylate + NADH + 2 H+  (cytosol)
   Genes: gvh:HMPREF9231_0861

11. L-hydroxyproline dehydrogenase (NADP) (rxn30398_c), EC 1.5.1.2
   NADP + trans-4-Hydroxy-L-proline ⇌ NADPH + 2 H+ + 3-Hydroxy-L-1-pyrroline-5-carboxylate  (cytosol)
   Genes: gvh:HMPREF9231_0861

12. rxn05124 (rxn05124_c), EC 1.4.3.-, 1.4.3.M3
   gamma-L-Glutamylputrescine + H2O + O2 → gamma-glutamyl-gamma-butyraldehyde + H2O2 + NH3  (cytosol)
   Genes: bac:BamMC406_5161

Genes: car:cauri_1343, frf:LO80_03075, hdi:HDIA_0807, gvh:HMPREF9231_1231, cig:E7741_00380, gvh:HMPREF9231_1230, lagg:B0E33_10030, gvh:HMPREF9231_0861, bac:BamMC406_5161